# Metabolic pathways - Opisthocomus hoazin (hoatzin) (part 1 of 12)
KEGG pathway oha01100
Organism: Opisthocomus hoazin (hoatzin) (Eukaryotes > Animals > Birds > other Neoaves)
Derived from the reference map by orthology, which does not show that the pathway is active here.
Class: Pathway map

Fatty acid biosynthesis, elongation (module M00083, complete in this genome)
Step 1: Acetyl-[acyl-carrier protein] + Malonyl-[acyl-carrier protein] <=> Acetoacetyl-[acp]. Acetyl-[acyl-carrier protein] + Malonyl-[acyl-carrier protein] <=> Acetoacetyl-[acp] + CO2 + Acyl-carrier protein (R04355, EC 2.3.1.179, 2.3.1.85). Catalysed by fatty acid synthase, animal type: FASN (104327647); 3-oxoacyl-[acyl-carrier-protein] synthase II: OXSM (104333304).
Step 2: Acetoacetyl-[acp] <=> (3R)-3-Hydroxybutanoyl-[acyl-carrier protein]. (3R)-3-Hydroxybutanoyl-[acyl-carrier protein] + NADP+ <=> Acetoacetyl-[acp] + NADPH + H+ (R04533, EC 2.3.1.85, 1.1.1.-). Catalysed by fatty acid synthase, animal type: FASN; carbonyl reductase 4 / 3-oxoacyl-[acyl-carrier protein] reductase beta subunit: CBR4 (104334800).
Step 3: (3R)-3-Hydroxybutanoyl-[acyl-carrier protein] <=> But-2-enoyl-[acyl-carrier protein]. (3R)-3-Hydroxybutanoyl-[acyl-carrier protein] <=> But-2-enoyl-[acyl-carrier protein] + H2O (R04428, EC 2.3.1.85). Catalysed by fatty acid synthase, animal type: FASN.
Step 4: But-2-enoyl-[acyl-carrier protein] <=> Butyryl-[acp]. Butyryl-[acp] + NADP+ <=> But-2-enoyl-[acyl-carrier protein] + NADPH + H+ (R04430, EC 2.3.1.85, 1.3.1.-). Catalysed by fatty acid synthase, animal type: FASN; mitochondrial enoyl-[acyl-carrier protein] reductase / trans-2-enoyl-CoA reductase: MECR (104334247).
Step 5: Butyryl-[acp] + Malonyl-[acyl-carrier protein] <=> 3-Oxohexanoyl-[acp]. Butyryl-[acp] + Malonyl-[acyl-carrier protein] <=> 3-Oxohexanoyl-[acp] + CO2 + Acyl-carrier protein (R04952, EC 2.3.1.179, 2.3.1.85). Catalysed by fatty acid synthase, animal type: FASN; 3-oxoacyl-[acyl-carrier-protein] synthase II: OXSM.
Step 6: 3-Oxohexanoyl-[acp] <=> (3R)-3-Hydroxyhexanoyl-[acyl-carrier protein]. (3R)-3-Hydroxyhexanoyl-[acyl-carrier protein] + NADP+ <=> 3-Oxohexanoyl-[acp] + NADPH + H+ (R04953, EC 2.3.1.85, 1.1.1.-). Catalysed by fatty acid synthase, animal type: FASN; carbonyl reductase 4 / 3-oxoacyl-[acyl-carrier protein] reductase beta subunit: CBR4.
Step 7: (3R)-3-Hydroxyhexanoyl-[acyl-carrier protein] <=> trans-Hex-2-enoyl-[acp]. (3R)-3-Hydroxyhexanoyl-[acyl-carrier protein] <=> trans-Hex-2-enoyl-[acp] + H2O (R04954, EC 2.3.1.85). Catalysed by fatty acid synthase, animal type: FASN.
Step 8: trans-Hex-2-enoyl-[acp] <=> Hexanoyl-[acp]. Hexanoyl-[acp] + NADP+ <=> trans-Hex-2-enoyl-[acp] + NADPH + H+ (R04956, EC 2.3.1.85, 1.3.1.-). Catalysed by fatty acid synthase, animal type: FASN; mitochondrial enoyl-[acyl-carrier protein] reductase / trans-2-enoyl-CoA reductase: MECR.
Step 9: Hexanoyl-[acp] + Malonyl-[acyl-carrier protein] <=> 3-Oxooctanoyl-[acp]. Hexanoyl-[acp] + Malonyl-[acyl-carrier protein] <=> 3-Oxooctanoyl-[acp] + CO2 + Acyl-carrier protein (R04957, EC 2.3.1.179, 2.3.1.85). Catalysed by fatty acid synthase, animal type: FASN; 3-oxoacyl-[acyl-carrier-protein] synthase II: OXSM.
Step 10: 3-Oxooctanoyl-[acp] <=> (3R)-3-Hydroxyoctanoyl-[acyl-carrier protein]. (3R)-3-Hydroxyoctanoyl-[acyl-carrier protein] + NADP+ <=> 3-Oxooctanoyl-[acp] + NADPH + H+ (R04536, EC 2.3.1.85, 1.1.1.-). Catalysed by fatty acid synthase, animal type: FASN; carbonyl reductase 4 / 3-oxoacyl-[acyl-carrier protein] reductase beta subunit: CBR4.
Step 11: (3R)-3-Hydroxyoctanoyl-[acyl-carrier protein] <=> trans-Oct-2-enoyl-[acp]. (3R)-3-Hydroxyoctanoyl-[acyl-carrier protein] <=> trans-Oct-2-enoyl-[acp] + H2O (R04537, EC 2.3.1.85). Catalysed by fatty acid synthase, animal type: FASN.
Step 12: trans-Oct-2-enoyl-[acp] <=> Octanoyl-[acp]. Octanoyl-[acp] + NADP+ <=> trans-Oct-2-enoyl-[acp] + NADPH + H+ (R04959, EC 2.3.1.85, 1.3.1.-). Catalysed by fatty acid synthase, animal type: FASN; mitochondrial enoyl-[acyl-carrier protein] reductase / trans-2-enoyl-CoA reductase: MECR.
Step 13: Octanoyl-[acp] + Malonyl-[acyl-carrier protein] <=> 3-Oxodecanoyl-[acp]. Octanoyl-[acp] + Malonyl-[acyl-carrier protein] <=> 3-Oxodecanoyl-[acp] + CO2 + Acyl-carrier protein (R04960, EC 2.3.1.179, 2.3.1.85). Catalysed by fatty acid synthase, animal type: FASN; 3-oxoacyl-[acyl-carrier-protein] synthase II: OXSM.
Step 14: 3-Oxodecanoyl-[acp] <=> (3R)-3-Hydroxydecanoyl-[acyl-carrier protein]. (3R)-3-Hydroxydecanoyl-[acyl-carrier protein] + NADP+ <=> 3-Oxodecanoyl-[acp] + NADPH (R04534, EC 2.3.1.85, 1.1.1.-). Catalysed by fatty acid synthase, animal type: FASN; carbonyl reductase 4 / 3-oxoacyl-[acyl-carrier protein] reductase beta subunit: CBR4.
Step 15: (3R)-3-Hydroxydecanoyl-[acyl-carrier protein] <=> trans-Dec-2-enoyl-[acp]. (3R)-3-Hydroxydecanoyl-[acyl-carrier protein] <=> trans-Dec-2-enoyl-[acp] + H2O (R04535, EC 2.3.1.85). Catalysed by fatty acid synthase, animal type: FASN.
Step 16: trans-Dec-2-enoyl-[acp] <=> Decanoyl-[acp]. Decanoyl-[acp] + NADP+ <=> trans-Dec-2-enoyl-[acp] + NADPH + H+ (R04962, EC 2.3.1.85, 1.3.1.-). Catalysed by fatty acid synthase, animal type: FASN; mitochondrial enoyl-[acyl-carrier protein] reductase / trans-2-enoyl-CoA reductase: MECR.
Step 17: Decanoyl-[acp] + Malonyl-[acyl-carrier protein] <=> 3-Oxododecanoyl-[acp]. Decanoyl-[acp] + Malonyl-[acyl-carrier protein] <=> 3-Oxododecanoyl-[acp] + CO2 + Acyl-carrier protein (R04963, EC 2.3.1.179, 2.3.1.85). Catalysed by fatty acid synthase, animal type: FASN; 3-oxoacyl-[acyl-carrier-protein] synthase II: OXSM.
Step 18: 3-Oxododecanoyl-[acp] <=> (3R)-3-Hydroxydodecanoyl-[acyl-carrier protein]. (3R)-3-Hydroxydodecanoyl-[acyl-carrier protein] + NADP+ <=> 3-Oxododecanoyl-[acp] + NADPH + H+ (R04964, EC 2.3.1.85, 1.1.1.-). Catalysed by fatty acid synthase, animal type: FASN; carbonyl reductase 4 / 3-oxoacyl-[acyl-carrier protein] reductase beta subunit: CBR4.
Step 19: (3R)-3-Hydroxydodecanoyl-[acyl-carrier protein] <=> trans-Dodec-2-enoyl-[acp]. (3R)-3-Hydroxydodecanoyl-[acyl-carrier protein] <=> trans-Dodec-2-enoyl-[acp] + H2O (R04965, EC 2.3.1.85). Catalysed by fatty acid synthase, animal type: FASN.
Step 20: trans-Dodec-2-enoyl-[acp] <=> Dodecanoyl-[acyl-carrier protein]. Dodecanoyl-[acyl-carrier protein] + NADP+ <=> trans-Dodec-2-enoyl-[acp] + NADPH + H+ (R04725, EC 2.3.1.85, 1.3.1.-). Catalysed by fatty acid synthase, animal type: FASN; mitochondrial enoyl-[acyl-carrier protein] reductase / trans-2-enoyl-CoA reductase: MECR.
Step 21: Dodecanoyl-[acyl-carrier protein] + Malonyl-[acyl-carrier protein] <=> 3-Oxotetradecanoyl-[acp]. Dodecanoyl-[acyl-carrier protein] + Malonyl-[acyl-carrier protein] <=> 3-Oxotetradecanoyl-[acp] + CO2 + Acyl-carrier protein (R04726, EC 2.3.1.179, 2.3.1.85). Catalysed by fatty acid synthase, animal type: FASN; 3-oxoacyl-[acyl-carrier-protein] synthase II: OXSM.
Step 22: 3-Oxotetradecanoyl-[acp] <=> (3R)-3-Hydroxytetradecanoyl-[acyl-carrier protein]. (3R)-3-Hydroxytetradecanoyl-[acyl-carrier protein] + NADP+ <=> 3-Oxotetradecanoyl-[acp] + NADPH + H+ (R04566, EC 2.3.1.85, 1.1.1.-). Catalysed by fatty acid synthase, animal type: FASN; carbonyl reductase 4 / 3-oxoacyl-[acyl-carrier protein] reductase beta subunit: CBR4.
Step 23: (3R)-3-Hydroxytetradecanoyl-[acyl-carrier protein] <=> trans-Tetradec-2-enoyl-[acp]. (3R)-3-Hydroxytetradecanoyl-[acyl-carrier protein] <=> trans-Tetradec-2-enoyl-[acp] + H2O (R04568, EC 2.3.1.85). Catalysed by fatty acid synthase, animal type: FASN.
Step 24: trans-Tetradec-2-enoyl-[acp] <=> Tetradecanoyl-[acp]. Tetradecanoyl-[acp] + NADP+ <=> trans-Tetradec-2-enoyl-[acp] + NADPH + H+ (R04967, EC 2.3.1.85, 1.3.1.-). Catalysed by fatty acid synthase, animal type: FASN; mitochondrial enoyl-[acyl-carrier protein] reductase / trans-2-enoyl-CoA reductase: MECR.
Step 25: Tetradecanoyl-[acp] + Malonyl-[acyl-carrier protein] <=> 3-Oxohexadecanoyl-[acp]. Tetradecanoyl-[acp] + Malonyl-[acyl-carrier protein] <=> 3-Oxohexadecanoyl-[acp] + CO2 + Acyl-carrier protein (R04968, EC 2.3.1.179, 2.3.1.85). Catalysed by fatty acid synthase, animal type: FASN; 3-oxoacyl-[acyl-carrier-protein] synthase II: OXSM.
Step 26: 3-Oxohexadecanoyl-[acp] <=> (3R)-3-Hydroxypalmitoyl-[acyl-carrier protein]. (3R)-3-Hydroxypalmitoyl-[acyl-carrier protein] + NADP+ <=> 3-Oxohexadecanoyl-[acp] + NADPH + H+ (R04543, EC 2.3.1.85, 1.1.1.-). Catalysed by fatty acid synthase, animal type: FASN; carbonyl reductase 4 / 3-oxoacyl-[acyl-carrier protein] reductase beta subunit: CBR4.
Step 27: (3R)-3-Hydroxypalmitoyl-[acyl-carrier protein] <=> trans-Hexadec-2-enoyl-[acp]. (3R)-3-Hydroxypalmitoyl-[acyl-carrier protein] <=> trans-Hexadec-2-enoyl-[acp] + H2O (R04544, EC 2.3.1.85). Catalysed by fatty acid synthase, animal type: FASN.
Step 28: trans-Hexadec-2-enoyl-[acp] <=> Hexadecanoyl-[acp]. Hexadecanoyl-[acp] + NADP+ <=> trans-Hexadec-2-enoyl-[acp] + NADPH + H+ (R04970, EC 2.3.1.85, 1.3.1.-). Catalysed by fatty acid synthase, animal type: FASN; mitochondrial enoyl-[acyl-carrier protein] reductase / trans-2-enoyl-CoA reductase: MECR.

beta-Oxidation (module M00087, complete in this genome)
Step 1: Palmitoyl-CoA <=> trans-Hexadec-2-enoyl-CoA. Palmitoyl-CoA + FAD <=> trans-Hexadec-2-enoyl-CoA + FADH2 (R01279, EC 1.3.3.6, 1.3.8.7, 1.3.8.8). Catalysed by acyl-CoA oxidase: ACOX3 (104331084), ACOX1 (104337272); acyl-CoA dehydrogenase: ACADM (104336850); long-chain-acyl-CoA dehydrogenase: ACADL (104338579).
Step 2: trans-Hexadec-2-enoyl-CoA <=> (S)-3-Hydroxyhexadecanoyl-CoA. (S)-3-Hydroxyhexadecanoyl-CoA <=> trans-Hexadec-2-enoyl-CoA + H2O (R04738, EC 4.2.1.17). Catalysed by enoyl-CoA hydratase / 3-hydroxyacyl-CoA dehydrogenase / 3,2-trans-enoyl-CoA isomerase: EHHADH (104335115); enoyl-CoA hydratase / long-chain 3-hydroxyacyl-CoA dehydrogenase: HADHA (104337467).
Step 3: (S)-3-Hydroxyhexadecanoyl-CoA <=> 3-Oxopalmitoyl-CoA. (S)-3-Hydroxyhexadecanoyl-CoA + NAD+ <=> 3-Oxopalmitoyl-CoA + NADH + H+ (R04737, EC 1.1.1.211, 1.1.1.35). Catalysed by 3-hydroxyacyl-CoA dehydrogenase: HADH (104327261); enoyl-CoA hydratase / 3-hydroxyacyl-CoA dehydrogenase / 3,2-trans-enoyl-CoA isomerase: EHHADH; enoyl-CoA hydratase / long-chain 3-hydroxyacyl-CoA dehydrogenase: HADHA.
Step 4: 3-Oxopalmitoyl-CoA <=> Tetradecanoyl-CoA + Acetyl-CoA. Tetradecanoyl-CoA + Acetyl-CoA <=> CoA + 3-Oxopalmitoyl-CoA (R03991, EC 2.3.1.16). Catalysed by acetyl-CoA acyltransferase 2: ACAA2 (104335613); acetyl-CoA acyltransferase: HADHB (104337459); acetyl-CoA acyltransferase 1: ACAA1 (104337185).
Step 5: Tetradecanoyl-CoA <=> trans-Tetradec-2-enoyl-CoA. Tetradecanoyl-CoA + FAD <=> trans-Tetradec-2-enoyl-CoA + FADH2 (R03990, EC 1.3.3.6, 1.3.8.7, 1.3.8.8). Catalysed by acyl-CoA oxidase: ACOX3, ACOX1; acyl-CoA dehydrogenase: ACADM; long-chain-acyl-CoA dehydrogenase: ACADL.
Step 6: trans-Tetradec-2-enoyl-CoA <=> (S)-3-Hydroxytetradecanoyl-CoA. (S)-3-Hydroxytetradecanoyl-CoA <=> trans-Tetradec-2-enoyl-CoA + H2O (R04740, EC 4.2.1.17). Catalysed by enoyl-CoA hydratase / 3-hydroxyacyl-CoA dehydrogenase / 3,2-trans-enoyl-CoA isomerase: EHHADH; enoyl-CoA hydratase / long-chain 3-hydroxyacyl-CoA dehydrogenase: HADHA.
Step 7: (S)-3-Hydroxytetradecanoyl-CoA <=> 3-Oxotetradecanoyl-CoA. (S)-3-Hydroxytetradecanoyl-CoA + NAD+ <=> 3-Oxotetradecanoyl-CoA + NADH (R04739, EC 1.1.1.211, 1.1.1.35). Catalysed by 3-hydroxyacyl-CoA dehydrogenase: HADH; enoyl-CoA hydratase / 3-hydroxyacyl-CoA dehydrogenase / 3,2-trans-enoyl-CoA isomerase: EHHADH; enoyl-CoA hydratase / long-chain 3-hydroxyacyl-CoA dehydrogenase: HADHA.
Step 8: 3-Oxotetradecanoyl-CoA <=> Lauroyl-CoA + Acetyl-CoA. Lauroyl-CoA + Acetyl-CoA <=> CoA + 3-Oxotetradecanoyl-CoA (R03858, EC 2.3.1.16). Catalysed by acetyl-CoA acyltransferase 2: ACAA2; acetyl-CoA acyltransferase: HADHB; acetyl-CoA acyltransferase 1: ACAA1.
Step 9: Lauroyl-CoA <=> 2-trans-Dodecenoyl-CoA. Lauroyl-CoA + FAD <=> 2-trans-Dodecenoyl-CoA + FADH2 (R03857, EC 1.3.3.6, 1.3.8.7, 1.3.8.8). Catalysed by acyl-CoA oxidase: ACOX3, ACOX1; acyl-CoA dehydrogenase: ACADM; long-chain-acyl-CoA dehydrogenase: ACADL.
Step 10: 2-trans-Dodecenoyl-CoA <=> (S)-3-Hydroxydodecanoyl-CoA. (S)-3-Hydroxydodecanoyl-CoA <=> 2-trans-Dodecenoyl-CoA + H2O (R04170, EC 4.2.1.17). Catalysed by enoyl-CoA hydratase / 3-hydroxyacyl-CoA dehydrogenase / 3,2-trans-enoyl-CoA isomerase: EHHADH; enoyl-CoA hydratase / long-chain 3-hydroxyacyl-CoA dehydrogenase: HADHA.
Step 11: (S)-3-Hydroxydodecanoyl-CoA <=> 3-Oxododecanoyl-CoA. (S)-3-Hydroxydodecanoyl-CoA + NAD+ <=> 3-Oxododecanoyl-CoA + NADH + H+ (R04741, EC 1.1.1.211, 1.1.1.35). Catalysed by 3-hydroxyacyl-CoA dehydrogenase: HADH; enoyl-CoA hydratase / 3-hydroxyacyl-CoA dehydrogenase / 3,2-trans-enoyl-CoA isomerase: EHHADH; enoyl-CoA hydratase / long-chain 3-hydroxyacyl-CoA dehydrogenase: HADHA.
Step 12: 3-Oxododecanoyl-CoA <=> Decanoyl-CoA + Acetyl-CoA. Decanoyl-CoA + Acetyl-CoA <=> CoA + 3-Oxododecanoyl-CoA (R04742, EC 2.3.1.16). Catalysed by acetyl-CoA acyltransferase 2: ACAA2; acetyl-CoA acyltransferase: HADHB; acetyl-CoA acyltransferase 1: ACAA1.
Step 13: Decanoyl-CoA <=> trans-Dec-2-enoyl-CoA. Decanoyl-CoA + FAD <=> trans-Dec-2-enoyl-CoA + FADH2 (R04754, EC 1.3.3.6, 1.3.8.7, 1.3.8.8). Catalysed by acyl-CoA oxidase: ACOX3, ACOX1; acyl-CoA dehydrogenase: ACADM; long-chain-acyl-CoA dehydrogenase: ACADL.
Step 14: trans-Dec-2-enoyl-CoA <=> (S)-Hydroxydecanoyl-CoA. (S)-Hydroxydecanoyl-CoA <=> trans-Dec-2-enoyl-CoA + H2O (R04744, EC 4.2.1.17). Catalysed by enoyl-CoA hydratase / 3-hydroxyacyl-CoA dehydrogenase / 3,2-trans-enoyl-CoA isomerase: EHHADH; enoyl-CoA hydratase / long-chain 3-hydroxyacyl-CoA dehydrogenase: HADHA.
Step 15: (S)-Hydroxydecanoyl-CoA <=> 3-Oxodecanoyl-CoA. (S)-Hydroxydecanoyl-CoA + NAD+ <=> 3-Oxodecanoyl-CoA + NADH + H+ (R04743, EC 1.1.1.211, 1.1.1.35). Catalysed by 3-hydroxyacyl-CoA dehydrogenase: HADH; enoyl-CoA hydratase / 3-hydroxyacyl-CoA dehydrogenase / 3,2-trans-enoyl-CoA isomerase: EHHADH; enoyl-CoA hydratase / long-chain 3-hydroxyacyl-CoA dehydrogenase: HADHA.
Step 16: 3-Oxodecanoyl-CoA <=> Octanoyl-CoA + Acetyl-CoA. Octanoyl-CoA + Acetyl-CoA <=> CoA + 3-Oxodecanoyl-CoA (R03778, EC 2.3.1.16). Catalysed by acetyl-CoA acyltransferase 2: ACAA2; acetyl-CoA acyltransferase: HADHB; acetyl-CoA acyltransferase 1: ACAA1.
Step 17: Octanoyl-CoA <=> trans-Oct-2-enoyl-CoA. Octanoyl-CoA + FAD <=> trans-Oct-2-enoyl-CoA + FADH2 (R03777, EC 1.3.3.6, 1.3.8.7, 1.3.8.8). Catalysed by acyl-CoA oxidase: ACOX3, ACOX1; acyl-CoA dehydrogenase: ACADM; long-chain-acyl-CoA dehydrogenase: ACADL.
Step 18: trans-Oct-2-enoyl-CoA <=> (S)-3-Hydroxyoctanoyl-CoA. (S)-3-Hydroxyoctanoyl-CoA <=> trans-Oct-2-enoyl-CoA + H2O (R04746, EC 4.2.1.17). Catalysed by enoyl-CoA hydratase / 3-hydroxyacyl-CoA dehydrogenase / 3,2-trans-enoyl-CoA isomerase: EHHADH; enoyl-CoA hydratase / long-chain 3-hydroxyacyl-CoA dehydrogenase: HADHA.
Step 19: (S)-3-Hydroxyoctanoyl-CoA <=> 3-Oxooctanoyl-CoA. (S)-3-Hydroxyoctanoyl-CoA + NAD+ <=> 3-Oxooctanoyl-CoA + NADH + H+ (R04745, EC 1.1.1.211, 1.1.1.35). Catalysed by 3-hydroxyacyl-CoA dehydrogenase: HADH; enoyl-CoA hydratase / 3-hydroxyacyl-CoA dehydrogenase / 3,2-trans-enoyl-CoA isomerase: EHHADH; enoyl-CoA hydratase / long-chain 3-hydroxyacyl-CoA dehydrogenase: HADHA.
Step 20: 3-Oxooctanoyl-CoA <=> Hexanoyl-CoA + Acetyl-CoA. Hexanoyl-CoA + Acetyl-CoA <=> CoA + 3-Oxooctanoyl-CoA (R04747, EC 2.3.1.16). Catalysed by acetyl-CoA acyltransferase 2: ACAA2; acetyl-CoA acyltransferase: HADHB; acetyl-CoA acyltransferase 1: ACAA1.
Step 21: Hexanoyl-CoA <=> trans-Hex-2-enoyl-CoA. Hexanoyl-CoA + FAD <=> trans-Hex-2-enoyl-CoA + FADH2 (R04751, EC 1.3.3.6, 1.3.8.1, 1.3.8.5, 1.3.8.7, 1.3.8.8). Catalysed by acyl-CoA oxidase: ACOX3, ACOX1; butyryl-CoA dehydrogenase: ACADS (104331440); acyl-CoA dehydrogenase: ACADM; long-chain-acyl-CoA dehydrogenase: ACADL; short-chain 2-methylacyl-CoA dehydrogenase: ACADSB (104339600).
Step 22: trans-Hex-2-enoyl-CoA <=> (S)-Hydroxyhexanoyl-CoA. (S)-Hydroxyhexanoyl-CoA <=> trans-Hex-2-enoyl-CoA + H2O (R04749, EC 4.2.1.17). Catalysed by enoyl-CoA hydratase / 3-hydroxyacyl-CoA dehydrogenase / 3,2-trans-enoyl-CoA isomerase: EHHADH; enoyl-CoA hydratase / long-chain 3-hydroxyacyl-CoA dehydrogenase: HADHA.
Step 23: (S)-Hydroxyhexanoyl-CoA <=> 3-Oxohexanoyl-CoA. (S)-Hydroxyhexanoyl-CoA + NAD+ <=> 3-Oxohexanoyl-CoA + NADH + H+ (R04748, EC 1.1.1.211, 1.1.1.35). Catalysed by 3-hydroxyacyl-CoA dehydrogenase: HADH; enoyl-CoA hydratase / 3-hydroxyacyl-CoA dehydrogenase / 3,2-trans-enoyl-CoA isomerase: EHHADH; enoyl-CoA hydratase / long-chain 3-hydroxyacyl-CoA dehydrogenase: HADHA.
Step 24: 3-Oxohexanoyl-CoA <=> Butanoyl-CoA + Acetyl-CoA. Acetyl-CoA + Butanoyl-CoA <=> CoA + 3-Oxohexanoyl-CoA (R01177, EC 2.3.1.16, 2.3.1.9). Catalysed by acetyl-CoA C-acetyltransferase: ACAT1 (104333069), ACAT2 (104334702); acetyl-CoA acyltransferase 2: ACAA2; acetyl-CoA acyltransferase: HADHB; acetyl-CoA acyltransferase 1: ACAA1.
Step 25: Butanoyl-CoA <=> Crotonoyl-CoA. Butanoyl-CoA + FAD <=> FADH2 + Crotonoyl-CoA (R01175, EC 1.3.3.6, 1.3.8.1, 1.3.8.7). Catalysed by acyl-CoA oxidase: ACOX3, ACOX1; butyryl-CoA dehydrogenase: ACADS; acyl-CoA dehydrogenase: ACADM; short-chain 2-methylacyl-CoA dehydrogenase: ACADSB.
Step 26: Crotonoyl-CoA <=> (S)-3-Hydroxybutanoyl-CoA. (S)-3-Hydroxybutanoyl-CoA <=> Crotonoyl-CoA + H2O (R03026, EC 4.2.1.17). Catalysed by enoyl-CoA hydratase / 3-hydroxyacyl-CoA dehydrogenase / 3,2-trans-enoyl-CoA isomerase: EHHADH; enoyl-CoA hydratase / long-chain 3-hydroxyacyl-CoA dehydrogenase: HADHA.
Step 27: (S)-3-Hydroxybutanoyl-CoA <=> Acetoacetyl-CoA. (S)-3-Hydroxybutanoyl-CoA + NAD+ <=> Acetoacetyl-CoA + NADH + H+ (R01975, EC 1.1.1.35). Catalysed by 3-hydroxyacyl-CoA dehydrogenase: HADH; enoyl-CoA hydratase / 3-hydroxyacyl-CoA dehydrogenase / 3,2-trans-enoyl-CoA isomerase: EHHADH.
Step 28: Acetoacetyl-CoA <=> Acetyl-CoA. 2 Acetyl-CoA <=> CoA + Acetoacetyl-CoA (R00238, EC 2.3.1.16, 2.3.1.9). Catalysed by acetyl-CoA C-acetyltransferase: ACAT1, ACAT2; acetyl-CoA acyltransferase 2: ACAA2; acetyl-CoA acyltransferase: HADHB; acetyl-CoA acyltransferase 1: ACAA1.

Fatty acid elongation in mitochondria (module M00085, complete in this genome)
Step 1: Acyl-CoA + Acetyl-CoA => 3-Oxoacyl-CoA. Acyl-CoA + Acetyl-CoA <=> CoA + 3-Oxoacyl-CoA (R00391, EC 2.3.1.16). Catalysed by acetyl-CoA acyltransferase 2: ACAA2; acetyl-CoA acyltransferase: HADHB.
Step 2: 3-Oxoacyl-CoA => (3S)-3-Hydroxyacyl-CoA. (3S)-3-Hydroxyacyl-CoA + NAD+ <=> 3-Oxoacyl-CoA + NADH + H+ (R01778, EC 1.1.1.211, 1.1.1.35). Catalysed by 3-hydroxyacyl-CoA dehydrogenase: HADH; enoyl-CoA hydratase / long-chain 3-hydroxyacyl-CoA dehydrogenase: HADHA.
Step 3: (3S)-3-Hydroxyacyl-CoA => trans-2,3-Dehydroacyl-CoA. (3S)-3-Hydroxyacyl-CoA <=> trans-2,3-Dehydroacyl-CoA + H2O (R02685, EC 4.2.1.17). Catalysed by enoyl-CoA hydratase / long-chain 3-hydroxyacyl-CoA dehydrogenase: HADHA.
Step 4: trans-2,3-Dehydroacyl-CoA => Acyl-CoA. Acyl-CoA + NADP+ <=> trans-2,3-Dehydroacyl-CoA + NADPH + H+ (R07162, EC 1.3.1.38). Catalysed by mitochondrial enoyl-[acyl-carrier protein] reductase / trans-2-enoyl-CoA reductase: MECR.
Step 5: From the substrate of step 1: Butanoyl-CoA + Acetyl-CoA <=> 3-Oxohexanoyl-CoA. Reaction R01177 (ACAT1, ACAT2, ACAA2, HADHB, ACAA1), as in step 24 of module M00087.
Step 6: 3-Oxohexanoyl-CoA <=> (S)-Hydroxyhexanoyl-CoA. Reaction R04748 (HADH, EHHADH, HADHA), as in step 23 of module M00087.
Step 7: (S)-Hydroxyhexanoyl-CoA <=> trans-Hex-2-enoyl-CoA. Reaction R04749 (EHHADH, HADHA), as in step 22 of module M00087.
Step 8: trans-Hex-2-enoyl-CoA <=> Hexanoyl-CoA. trans-Hex-2-enoyl-CoA + NADPH + H+ <=> Hexanoyl-CoA + NADP+ (R06985, EC 1.3.1.38). Catalysed by mitochondrial enoyl-[acyl-carrier protein] reductase / trans-2-enoyl-CoA reductase: MECR.
Step 9: Hexanoyl-CoA + Acetyl-CoA <=> 3-Oxooctanoyl-CoA. Reaction R04747 (ACAA2, HADHB, ACAA1), as in step 20 of module M00087.
Step 10: 3-Oxooctanoyl-CoA <=> (S)-3-Hydroxyoctanoyl-CoA. Reaction R04745 (HADH, EHHADH, HADHA), as in step 19 of module M00087.
Step 11: (S)-3-Hydroxyoctanoyl-CoA <=> trans-Oct-2-enoyl-CoA. Reaction R04746 (EHHADH, HADHA), as in step 18 of module M00087.
Step 12: trans-Oct-2-enoyl-CoA <=> Octanoyl-CoA. Octanoyl-CoA + NADP+ <=> trans-Oct-2-enoyl-CoA + NADPH + H+ (R03776, EC 1.3.1.38). Catalysed by mitochondrial enoyl-[acyl-carrier protein] reductase / trans-2-enoyl-CoA reductase: MECR.
Step 13: Octanoyl-CoA + Acetyl-CoA <=> 3-Oxodecanoyl-CoA. Reaction R03778 (ACAA2, HADHB, ACAA1), as in step 16 of module M00087.
Step 14: 3-Oxodecanoyl-CoA <=> (S)-Hydroxydecanoyl-CoA. Reaction R04743 (HADH, EHHADH, HADHA), as in step 15 of module M00087.
Step 15: (S)-Hydroxydecanoyl-CoA <=> trans-Dec-2-enoyl-CoA. Reaction R04744 (EHHADH, HADHA), as in step 14 of module M00087.
Step 16: trans-Dec-2-enoyl-CoA <=> Decanoyl-CoA. Decanoyl-CoA + NADP+ <=> trans-Dec-2-enoyl-CoA + NADPH + H+ (R04753, EC 1.3.1.38). Catalysed by mitochondrial enoyl-[acyl-carrier protein] reductase / trans-2-enoyl-CoA reductase: MECR.
Step 17: Decanoyl-CoA + Acetyl-CoA <=> 3-Oxododecanoyl-CoA. Reaction R04742 (ACAA2, HADHB, ACAA1), as in step 12 of module M00087.
Step 18: 3-Oxododecanoyl-CoA <=> (S)-3-Hydroxydodecanoyl-CoA. Reaction R04741 (HADH, EHHADH, HADHA), as in step 11 of module M00087.
Step 19: (S)-3-Hydroxydodecanoyl-CoA <=> 2-trans-Dodecenoyl-CoA. Reaction R04170 (EHHADH, HADHA), as in step 10 of module M00087.
Step 20: 2-trans-Dodecenoyl-CoA <=> Lauroyl-CoA. Lauroyl-CoA + NADP+ <=> 2-trans-Dodecenoyl-CoA + NADPH + H+ (R03856, EC 1.3.1.38). Catalysed by mitochondrial enoyl-[acyl-carrier protein] reductase / trans-2-enoyl-CoA reductase: MECR.
Step 21: Lauroyl-CoA + Acetyl-CoA <=> 3-Oxotetradecanoyl-CoA. Reaction R03858 (ACAA2, HADHB, ACAA1), as in step 8 of module M00087.
Step 22: 3-Oxotetradecanoyl-CoA <=> (S)-3-Hydroxytetradecanoyl-CoA. Reaction R04739 (HADH, EHHADH, HADHA), as in step 7 of module M00087.
Step 23: (S)-3-Hydroxytetradecanoyl-CoA <=> trans-Tetradec-2-enoyl-CoA. Reaction R04740 (EHHADH, HADHA), as in step 6 of module M00087.
Step 24: trans-Tetradec-2-enoyl-CoA <=> Tetradecanoyl-CoA. Tetradecanoyl-CoA + NADP+ <=> trans-Tetradec-2-enoyl-CoA + NADPH + H+ (R03989, EC 1.3.1.38). Catalysed by mitochondrial enoyl-[acyl-carrier protein] reductase / trans-2-enoyl-CoA reductase: MECR.
Step 25: Tetradecanoyl-CoA + Acetyl-CoA <=> 3-Oxopalmitoyl-CoA. Reaction R03991 (ACAA2, HADHB, ACAA1), as in step 4 of module M00087.
Step 26: 3-Oxopalmitoyl-CoA <=> (S)-3-Hydroxyhexadecanoyl-CoA. Reaction R04737 (HADH, EHHADH, HADHA), as in step 3 of module M00087.
Step 27: (S)-3-Hydroxyhexadecanoyl-CoA <=> trans-Hexadec-2-enoyl-CoA. Reaction R04738 (EHHADH, HADHA), as in step 2 of module M00087.
Step 28: trans-Hexadec-2-enoyl-CoA <=> Palmitoyl-CoA. Palmitoyl-CoA + NADP+ <=> trans-Hexadec-2-enoyl-CoA + NADPH + H+ (R01278, EC 1.3.1.38). Catalysed by mitochondrial enoyl-[acyl-carrier protein] reductase / trans-2-enoyl-CoA reductase: MECR.

Pentose phosphate pathway (Pentose phosphate cycle) (module M00004, complete in this genome)
Step 1: beta-D-Glucose 6-phosphate <=> D-Glucono-1,5-lactone 6-phosphate. beta-D-Glucose 6-phosphate + NADP+ <=> D-Glucono-1,5-lactone 6-phosphate + NADPH + H+ (R02736, EC 1.1.1.363, 1.1.1.49). Catalysed by hexose-6-phosphate dehydrogenase: H6PD (104329319).
Step 2: D-Glucono-1,5-lactone 6-phosphate <=> 6-Phospho-D-gluconate. D-Glucono-1,5-lactone 6-phosphate + H2O <=> 6-Phospho-D-gluconate (R02035, EC 3.1.1.31). Catalysed by hexose-6-phosphate dehydrogenase: H6PD.
Step 3: 6-Phospho-D-gluconate <=> D-Ribulose 5-phosphate. 6-Phospho-D-gluconate + NADP+ <=> D-Ribulose 5-phosphate + CO2 + NADPH + H+ (R01528, EC 1.1.1.44). Catalysed by 6-phosphogluconate dehydrogenase: PGD (104332792). Alternatively: 6-Phospho-D-gluconate + NAD+ <=> D-Ribulose 5-phosphate + CO2 + NADH + H+ (R10221, EC 1.1.1.343). Catalysed by 6-phosphogluconate dehydrogenase: PGD.
Step 4: D-Ribulose 5-phosphate <=> D-Xylulose 5-phosphate (R01529, EC 5.1.3.1). Catalysed by ribulose-phosphate 3-epimerase: RPE (104338578).
Step 5: From the product of step 3: D-Ribulose 5-phosphate <=> D-Ribose 5-phosphate. D-Ribose 5-phosphate <=> D-Ribulose 5-phosphate (R01056, EC 5.3.1.6). Catalysed by ribose 5-phosphate isomerase A: RPIA (104329640).
Step 6: D-Ribose 5-phosphate + D-Xylulose 5-phosphate <=> Sedoheptulose 7-phosphate + D-Glyceraldehyde 3-phosphate. Sedoheptulose 7-phosphate + D-Glyceraldehyde 3-phosphate <=> D-Ribose 5-phosphate + D-Xylulose 5-phosphate (R01641, EC 2.2.1.1). Catalysed by transketolase: TKT (104338433).
Step 7: Sedoheptulose 7-phosphate + D-Glyceraldehyde 3-phosphate <=> D-Erythrose 4-phosphate + D-Fructose 6-phosphate (R08575, EC 2.2.1.2). Catalysed by transaldolase: TALDO1 (104333298).
Step 8: D-Erythrose 4-phosphate + D-Xylulose 5-phosphate <=> D-Fructose 6-phosphate + D-Glyceraldehyde 3-phosphate. D-Fructose 6-phosphate + D-Glyceraldehyde 3-phosphate <=> D-Erythrose 4-phosphate + D-Xylulose 5-phosphate (R01067, EC 2.2.1.1). Catalysed by transketolase: TKT.
Step 9: D-Fructose 6-phosphate <=> alpha-D-Glucose 6-phosphate. alpha-D-Glucose 6-phosphate <=> D-Fructose 6-phosphate (R13199, EC 5.3.1.9). Catalysed by glucose-6-phosphate isomerase: GPI (104339255).
Step 10: alpha-D-Glucose 6-phosphate <=> beta-D-Glucose 6-phosphate (R02739, EC 5.3.1.9). Catalysed by glucose-6-phosphate isomerase: GPI.

Glycolysis (Embden-Meyerhof pathway), glucose => pyruvate (module M00001, complete in this genome)
Step 1: alpha-D-Glucose <=> alpha-D-Glucose 6-phosphate. ATP + alpha-D-Glucose <=> ADP + alpha-D-Glucose 6-phosphate (R01786, EC 2.7.1.1). Catalysed by hexokinase: 104331282, HKDC1 (104338396), HK1 (104338397). Alternatively: alpha-D-Glucose + ADP <=> alpha-D-Glucose 6-phosphate + AMP (R09085, EC 2.7.1.147). Catalysed by ADP-dependent glucokinase: ADPGK (104330656).
Step 2: alpha-D-Glucose 6-phosphate <=> D-Fructose 6-phosphate. Reaction R13199 (GPI), as in step 9 of module M00004.
Step 3: D-Fructose 6-phosphate <=> D-Fructose 1,6-bisphosphate. ATP + D-Fructose 6-phosphate <=> ADP + D-Fructose 1,6-bisphosphate (R00756, EC 2.7.1.11). Catalysed by 6-phosphofructokinase 1: PFKP (104339049).
Step 4: D-Fructose 1,6-bisphosphate <=> Glycerone phosphate + D-Glyceraldehyde 3-phosphate (R01068, EC 4.1.2.13). Catalysed by fructose-bisphosphate aldolase, class I: ALDOB (104326657).
Step 5: Glycerone phosphate <=> D-Glyceraldehyde 3-phosphate. D-Glyceraldehyde 3-phosphate <=> Glycerone phosphate (R01015, EC 5.3.1.1). Catalysed by triosephosphate isomerase (TIM): TPI1 (104327135).
Step 6: D-Glyceraldehyde 3-phosphate <=> 3-Phospho-D-glyceroyl phosphate. D-Glyceraldehyde 3-phosphate + Orthophosphate + NAD+ <=> 3-Phospho-D-glyceroyl phosphate + NADH + H+ (R01061, EC 1.2.1.12). Catalysed by glyceraldehyde 3-phosphate dehydrogenase (phosphorylating): GAPDH (104327414).
Step 7: 3-Phospho-D-glyceroyl phosphate <=> 3-Phospho-D-glycerate. ATP + 3-Phospho-D-glycerate <=> ADP + 3-Phospho-D-glyceroyl phosphate (R01512, EC 2.7.2.3). Catalysed by phosphoglycerate kinase: PGK1 (104339109).
Step 8: 3-Phospho-D-glycerate <=> 2-Phospho-D-glycerate. 2-Phospho-D-glycerate <=> 3-Phospho-D-glycerate (R01518, EC 5.4.2.11). Catalysed by 2,3-bisphosphoglycerate-dependent phosphoglycerate mutase: PGAM1 (104332273); bisphosphoglycerate/phosphoglycerate mutase: BPGM (104337122).
Step 9: 2-Phospho-D-glycerate <=> Phosphoenolpyruvate. 2-Phospho-D-glycerate <=> Phosphoenolpyruvate + H2O (R00658, EC 4.2.1.11). Catalysed by enolase 1/2/3: ENO2 (104327134), ENO1 (104336058); enolase 4: ENO4 (104329520).
Step 10: Phosphoenolpyruvate <=> Pyruvate. ATP + Pyruvate <=> ADP + Phosphoenolpyruvate (R00200, EC 2.7.1.40). Catalysed by pyruvate kinase: PKM (104330618).

Gluconeogenesis, oxaloacetate => fructose-6P (module M00003, complete in this genome)
Step 1: Oxaloacetate <=> Phosphoenolpyruvate. GTP + Oxaloacetate <=> GDP + Phosphoenolpyruvate + CO2 (R00431, EC 4.1.1.32). Catalysed by phosphoenolpyruvate carboxykinase (GTP): PCK1 (104328793). Alternatively: ITP + Oxaloacetate <=> IDP + Phosphoenolpyruvate + CO2 (R00726, EC 4.1.1.32). Catalysed by phosphoenolpyruvate carboxykinase (GTP): PCK1.
Step 2: Phosphoenolpyruvate <=> 2-Phospho-D-glycerate. Reaction R00658 (ENO2, ENO1, ENO4), as in step 9 of module M00001.
Step 3: 2-Phospho-D-glycerate <=> 3-Phospho-D-glycerate. Reaction R01518 (PGAM1, BPGM), as in step 8 of module M00001.
Step 4: 3-Phospho-D-glycerate <=> 3-Phospho-D-glyceroyl phosphate. Reaction R01512 (PGK1), as in step 7 of module M00001.
Step 5: 3-Phospho-D-glyceroyl phosphate <=> D-Glyceraldehyde 3-phosphate. Reaction R01061 (GAPDH), as in step 6 of module M00001.
Step 6: D-Glyceraldehyde 3-phosphate <=> Glycerone phosphate. Reaction R01015 (TPI1), as in step 5 of module M00001.
Step 7: Glycerone phosphate + D-Glyceraldehyde 3-phosphate <=> D-Fructose 1,6-bisphosphate. Reaction R01068 (ALDOB), as in step 4 of module M00001.
Step 8: D-Fructose 1,6-bisphosphate <=> D-Fructose 6-phosphate. D-Fructose 1,6-bisphosphate + H2O <=> D-Fructose 6-phosphate + Orthophosphate (R00762, EC 3.1.3.11). Catalysed by fructose-1,6-bisphosphatase I: FBP1 (104331157), FBP2 (104331158).

Glucuronate pathway (uronate pathway) (module M00014, complete in this genome)
Step 1: UDP-glucose <=> UDP-glucuronate. UDP-glucose + H2O + 2 NAD+ <=> UDP-glucuronate + 2 NADH + 2 H+ (R00286, EC 1.1.1.22). Catalysed by UDPglucose 6-dehydrogenase: UGDH (104330314).
Step 2: UDP-glucuronate <=> beta-D-Glucuronoside. UDP-glucuronate + ROH <=> UDP + beta-D-Glucuronoside (R01383, EC 2.4.1.17). Catalysed by glucuronosyltransferase: UGT1A1 (104327544), UGT2B17 (104329201), 104337119, 104337128, 104337139, 104337149, 104337167, 104338716.
